Pathway: Amino sugar and nucleotide sugar metabolism - Halobacterium salinarum R1
KEGG pathway hsl00520
Organism: Halobacterium salinarum R1 (Prokaryotes > Archaea > Methanobacteriota > Halobacterium)
Derived from the reference map by orthology, which does not show that the pathway is active here.
Class: Metabolism > Glycan biosynthesis and metabolism

## UDP-GlcNAc biosynthesis, prokaryotes, Fru-6P => UDP-GlcNAc (module M00909, partly present)
Step 1: D-Fructose 6-phosphate => D-Glucosamine 6-phosphate. L-Glutamine + D-Fructose 6-phosphate <=> L-Glutamate + D-Glucosamine 6-phosphate (R00768, EC 2.6.1.16). Catalysed by glutamine---fructose-6-phosphate transaminase (isomerizing): glmS (OE_1013R).
Step 2: D-Glucosamine 6-phosphate <=> alpha-D-Glucosamine 1-phosphate. Reaction R02060. No gene is listed for this step.
Step 3: alpha-D-Glucosamine 1-phosphate => N-Acetyl-alpha-D-glucosamine 1-phosphate. Acetyl-CoA + alpha-D-Glucosamine 1-phosphate <=> CoA + N-Acetyl-alpha-D-glucosamine 1-phosphate (R05332, EC 2.3.1.157). Catalysed by UDP-N-acetylglucosamine diphosphorylase / glucose-1-phosphate thymidylyltransferase / UDP-N-acetylgalactosamine diphosphorylase / glucosamine-1-phosphate N-acetyltransferase / galactosamine-1-phosphate N-acetyltransferase: graD2 (OE_1016R).
Step 4: N-Acetyl-alpha-D-glucosamine 1-phosphate => UDP-N-acetyl-alpha-D-glucosamine. UTP + N-Acetyl-alpha-D-glucosamine 1-phosphate <=> Diphosphate + UDP-N-acetyl-alpha-D-glucosamine (R00416, EC 2.7.7.23). Catalysed by UDP-N-acetylglucosamine diphosphorylase / glucose-1-phosphate thymidylyltransferase / UDP-N-acetylgalactosamine diphosphorylase / glucosamine-1-phosphate N-acetyltransferase / galactosamine-1-phosphate N-acetyltransferase: graD2.

## UDP-GalNAc biosynthesis, Fru-6P => UDP-GalNAc (module M01002, partly present)
Step 1: D-Fructose 6-phosphate => D-Glucosamine 6-phosphate. Reaction R00768 (glmS), as in step 1 of module M00909.
Step 2: D-Glucosamine 6-phosphate <=> D-Galactosamine 6-phosphate. Reaction R12220. No gene is listed for this step.
Step 3: D-Galactosamine 6-phosphate <=> alpha-D-Galactosamine 1-phosphate. Reaction R12221. No gene is listed for this step.
Step 4: alpha-D-Galactosamine 1-phosphate => N-Acetyl-alpha-D-galactosamine 1-phosphate. Acetyl-CoA + alpha-D-Galactosamine 1-phosphate <=> CoA + N-Acetyl-alpha-D-galactosamine 1-phosphate (R12242, EC 2.3.1.276). Catalysed by UDP-N-acetylglucosamine diphosphorylase / glucose-1-phosphate thymidylyltransferase / UDP-N-acetylgalactosamine diphosphorylase / glucosamine-1-phosphate N-acetyltransferase / galactosamine-1-phosphate N-acetyltransferase: graD2.
Step 5: N-Acetyl-alpha-D-galactosamine 1-phosphate <=> UDP-N-acetyl-D-galactosamine. UTP + N-Acetyl-alpha-D-galactosamine 1-phosphate <=> Diphosphate + UDP-N-acetyl-D-galactosamine (R10183, EC 2.7.7.83). Catalysed by UDP-N-acetylglucosamine diphosphorylase / glucose-1-phosphate thymidylyltransferase / UDP-N-acetylgalactosamine diphosphorylase / glucosamine-1-phosphate N-acetyltransferase / galactosamine-1-phosphate N-acetyltransferase: graD2.

## UDP-Glc biosynthesis, Glc => UDP-Glc (module M00549, partly present)
Step 1: alpha-D-Glucose => alpha-D-Glucose 6-phosphate. ATP + alpha-D-Glucose <=> ADP + alpha-D-Glucose 6-phosphate (R01786, EC 2.7.1.2). Catalysed by glucokinase: glcK (OE_4691R).
Step 2: alpha-D-Glucose 6-phosphate <=> D-Glucose 1-phosphate. D-Glucose 1-phosphate <=> alpha-D-Glucose 6-phosphate (R00959, EC 5.4.2.2). Catalysed by phosphomannomutase / phosphoglucomutase: pmm1 (OE_4094F).
Step 3: D-Glucose 1-phosphate <=> UDP-glucose. Reaction R00289. No gene is listed for this step.

## GDP-Man biosynthesis, Man => GDP-Man (module M01015, partly present)
Step 1: D-Mannose => D-Mannose 6-phosphate. Reaction R01326. No gene is listed for this step.
Step 2: D-Mannose 6-phosphate <=> D-Mannose 1-phosphate (R01818, EC 5.4.2.8). Catalysed by phosphomannomutase / phosphoglucomutase: pmm1.
Step 3: D-Mannose 1-phosphate <=> GDP-mannose. GTP + D-Mannose 1-phosphate <=> Diphosphate + GDP-mannose (R00885, EC 2.7.7.13). Catalysed by mannose-1-phosphate guanylyltransferase: manC (OE_4022R).

## Further reactions
  UDP-glucose => UDP-glucuronate. UDP-glucose + H2O + 2 NAD+ <=> UDP-glucuronate + 2 NADH + 2 H+ (R00286, EC 1.1.1.22). Catalysed by UDPglucose 6-dehydrogenase: aglM2 (OE_1077R), aglM1 (OE_2524R).
  UDP-glucose <=> UDP-alpha-D-galactose (R00291, EC 5.1.3.2). Catalysed by UDP-glucose 4-epimerase: OE_2110R.
  UDP-N-acetyl-alpha-D-glucosamine <=> UDP-N-acetyl-D-galactosamine (R00418, EC 5.1.3.7). Catalysed by UDP-N-acetylglucosamine/UDP-N-acetyl-alpha-D-glucosaminouronate 4-epimerase: OE_1115F.
  Chitin => N-Acetyl-D-glucosamine. Chitin + H2O <=> N-Acetyl-D-glucosamine + Chitin (R01206, EC 3.2.1.14). Catalysed by chitinase: chiA1 (OE_2201F), chiA2 (OE_2205F).
  Chitin => Chitobiose. Chitin + H2O <=> Chitobiose + Chitin (R02334, EC 3.2.1.14). Catalysed by chitinase: chiA1, chiA2.
  alpha-D-Glucose 6-phosphate <=> beta-D-Fructose 6-phosphate (R02740, EC 5.3.1.9). Catalysed by glucose-6-phosphate isomerase: pgi (OE_3792F).
  alpha-D-Glucose 6-phosphate <=> D-Fructose 6-phosphate (R13199, EC 5.3.1.9). Catalysed by glucose-6-phosphate isomerase: pgi.
  D-Glucose 1-phosphate => dTDP-glucose. dTTP + D-Glucose 1-phosphate <=> Diphosphate + dTDP-glucose (R02328, EC 2.7.7.24). Catalysed by glucose-1-phosphate thymidylyltransferase: graD5 (OE_1014R), aglF1 (OE_1078F), graD3 (OE_1114F), graD1 (OE_1578F), aglF2 (OE_2530F); UDP-N-acetylglucosamine diphosphorylase / glucose-1-phosphate thymidylyltransferase / UDP-N-acetylgalactosamine diphosphorylase / glucosamine-1-phosphate N-acetyltransferase / galactosamine-1-phosphate N-acetyltransferase: graD2.
